Organism: Rattus norvegicus
Category: Metabolic

Summary:
A triglyceride (TG, triacylglycerol, TAG, or triacylglyceride) is an ester derived from glycerol and three fatty acids. Triglycerides are the main constituents of body fat in humans and other animals, as well as vegetable fat. They are also present in the blood to enable the bidirectional transference of adipose fat and blood glucose from the liver, and are a major component of human skin oils (Wikipedia). De novo biosynthesis of triglycerides is also known as the phosphatidic acid pathway, and it is mainly associated with the liver and adipose tissue. All membrane-localized enzymes are coloured dark green in the image. First, dihydroxyacetone phosphate (or glycerone phosphate) from glycolysis is used by the cytosolic enzyme glycerol-3-phosphate dehydrogenase [NAD(+)] to synthesize sn-glycerol 3-phosphate. Second, the mitochondrial outer membrane enzyme glycerol-3-phosphate acyltransferase esterifies an acyl-group to the sn-1 position of sn-glycerol 3-phosphate to form 1-acyl-sn-glycerol 3-phosphate (lysophosphatidic acid or LPA). The next three steps are localized to the endoplasmic reticulum membrane. The enzyme 1-acyl-sn-glycerol-3-phosphate acyltransferase converts LPA into phosphatidic acid (1,2-diacyl-sn-glycerol 3-phosphate) by esterifying an acyl-group to the sn-2 position of the glycerol backbone. Next, magnesium-dependent phosphatidate phosphatase catalyzes the conversion of phosphatidic acid into diacylglycerol. Last, the enzyme diacylglycerol O-acyltransferase synthesizes triacylglycerol from diacylglycerol and a fatty acyl-CoA.

Reactions and transport:
1. NADH + Dihydroxyacetone phosphate + Hydrogen Ion => NAD + Glycerol 3-phosphate; catalyst: Glycerol-3-phosphate dehydrogenase [NAD(+)], cytoplasmic (Gpd1l)
2. Linoleoyl-CoA + Glycerol 3-phosphate => Coenzyme A + LPA(18:2(9Z,12Z)/0:0); catalyst: Glycerol-3-phosphate acyltransferase 2, mitochondrial (Gpat2)
3. Transport: LPA(18:2(9Z,12Z)/0:0) [Mitochondrial Outer Membrane] => LPA(18:2(9Z,12Z)/0:0) [Endoplasmic Reticulum Membrane]
4. LPA(18:2(9Z,12Z)/0:0) + Eicosadienoyl-CoA => Coenzyme A + PA(18:2(9Z,12Z)/20:2(11Z,14Z)); catalyst: 1-acylglycerol-3-phosphate O-acyltransferase 1
5. Water + PA(18:2(9Z,12Z)/20:2(11Z,14Z)) => Phosphate + DG(18:2(9Z,12Z)/20:2(11Z,14Z)/0:0); catalyst: Lipin 2
6. Eicosadienoyl-CoA + DG(18:2(9Z,12Z)/20:2(11Z,14Z)/0:0) => Coenzyme A + TG(18:2(9Z,12Z)/20:2(11Z,14Z)/20:2(11Z,14Z)); catalyst: Diacylglycerol O-acyltransferase (Dgat1)

Linked pathways:
Glycolysis via Dihydroxyacetone phosphate

Proteins:
Glycerol-3-phosphate dehydrogenase [NAD(+)] (Gpd1l, D3ZAP9); Glycerol-3-phosphate acyltransferase 2, mitochondrial (Gpat2, D3ZI76); 1-acylglycerol-3-phosphate O-acyltransferase 1; Lipin 2; Diacylglycerol O-acyltransferase 1 (Dgat1, Q9ERM3)

Metabolites:
Coenzyme A; DG(18:2(9Z,12Z)/20:2(11Z,14Z)/0:0); Dihydroxyacetone phosphate; Eicosadienoyl-CoA; Glycerol 3-phosphate; Hydrogen Ion; LPA(18:2(9Z,12Z)/0:0); Linoleoyl-CoA; NAD; NADH; PA(18:2(9Z,12Z)/20:2(11Z,14Z)); Phosphate; TG(18:2(9Z,12Z)/20:2(11Z,14Z)/20:2(11Z,14Z)); Water

Pathway: De Novo Triacylglycerol Biosynthesis TG(18:2(9Z,12Z)/20:2(11Z,14Z)/20:2(11Z,14Z)) (SMP0090762, PW091782)